Extracellular exchange in Escherichia coli str. K-12 substr. MG1655
Subsystem of galaerobicNH4 (SBRG/MetPath), a genome-scale metabolic model of Escherichia coli str. K-12 substr. MG1655. It holds 1 reaction.

Boundary reactions, extracellular space, leaves the system: D-Glucose.